Glycerophospholipid metabolism in Streptococcus mitis 13 39
Subsystem of AGORA2 Streptococcus mitis 13 39, a genome-scale metabolic model of Streptococcus mitis 13 39, version 2.01. It holds 121 reactions and 35 genes.

1. 14-methyl-hexa-decanoyl-ACP[acyl-carrier-protein] transferase, EC 2.3.1.180
   14-methyl-hexa-decanoyl-ACP + CoA ⇌ acyl carrier protein + fa12coa,Anteiso-C17:0 CoA Anteisoheptadecanoyl-CoA  (cytosol)
   Genes: WP_004262903.1 or D065_RS20860
   MetaNetX MNXR53361

2. 2-methylbutanoyl-CoA[acyl-carrier-protein] transferase, EC 2.3.1.180
   2-methylbutanoyl-CoA(4-) + acyl carrier protein ⇌ 2-methylbutanoyl-ACP,2-methylbutyryl-ACP + CoA  (cytosol)
   Genes: WP_004262903.1 or D065_RS20860
   MetaNetX MNXR53357

3. 12-methyl-tetra-decanoyl-ACP[acyl-carrier-protein] transferase, EC 2.3.1.180
   12-methyl-tetra-decanoyl-ACP + CoA ⇌ acyl carrier protein + fa4coa,Anteiso-C15:0 CoA Anteisopentadecanoyl-CoA  (cytosol)
   Genes: D065_RS20860 or WP_004262903.1
   MetaNetX MNXR53360

4. 2-methylpropionyl-CoA[acyl-carrier-protein] transferase, EC 2.3.1.180
   acyl carrier protein + isobutyryl-CoA(4-) ⇌ 2-methylpropionyl-ACP,isobutyryl-ACP + CoA  (cytosol)
   Genes: D065_RS20860 or WP_004262903.1
   MetaNetX MNXR53359

5. 14-methyl-pentadecanoyl-ACP[acyl-carrier-protein] transferase, EC 2.3.1.180
   14-methyl-pentadecanoyl-ACP + CoA ⇌ acyl carrier protein + fa6coa,Iso-C16:0 CoA Isohexadecanoyl-CoA  (cytosol)
   Genes: D065_RS20860 or WP_004262903.1
   MetaNetX MNXR53365

6. 15-methyl-hexa-decanoyl-ACP[acyl-carrier-protein] transferase, EC 2.3.1.180
   15-methyl-hexa-decanoyl-ACP + CoA ⇌ acyl carrier protein + fa11coa, Iso-C17:0 CoA Isoheptadecanoyl-CoA  (cytosol)
   Genes: D065_RS20860 or WP_004262903.1
   MetaNetX MNXR53363

7. 13-methyl-tetra-decanoyl-ACP[acyl-carrier-protein] transferase, EC 2.3.1.180
   13-methyl-tetra-decanoyl-ACP + CoA ⇌ acyl carrier protein + fa3coa,Iso-C15:0 CoA Isopentadecanoyl-CoA  (cytosol)
   Genes: WP_004262903.1 or D065_RS20860
   MetaNetX MNXR53362

8. 12-methyl-tridecanoyl-ACP[acyl-carrier-protein] transferase, EC 2.3.1.180
   12-methyl-tridecanoyl-ACP + CoA ⇌ acyl carrier protein + fa1coa,Iso-C14:0 CoA Isotetradecanoyl-CoA  (cytosol)
   Genes: WP_004262903.1 or D065_RS20860
   MetaNetX MNXR53364

9. 3-methylbutanoyl-CoA[acyl-carrier-protein] transferase, EC 2.3.1.180
   acyl carrier protein + Isovaleryl-CoA ⇌ 3-methylbutanoyl-ACP,isovaleryl-ACP + CoA  (cytosol)
   Genes: WP_004262903.1 or D065_RS20860
   MetaNetX MNXR53358

10. Malonyl CoAacyl carrier protein S malonyltransferase
   acyl carrier protein + Malonyl-CoA → CoA + Malonyl-[acyl-carrier protein]  (cytosol)
   Genes: D065_RS20860 or WP_004262903.1

11. hexadecanoyl-ACP[acyl-carrier-protein] transferase, EC 2.3.1.180
   CoA + Palmitoyl-ACP (n-C16:0ACP) ⇌ acyl carrier protein + Palmitoyl-CoA (n-C16:0CoA)  (cytosol)
   Genes: D065_RS20860 or WP_004262903.1
   MetaNetX MNXR78083

12. stearyl-ACP[acyl-carrier-protein] transferase, EC 2.3.1.180
   CoA + Octadecanoyl-ACP (n-C18:0ACP) ⇌ acyl carrier protein + Stearoyl-CoA (n-C18:0CoA)  (cytosol)
   Genes: D065_RS20860 or WP_004262903.1
   MetaNetX MNXR53368

13. tetradecanoyl-ACP[acyl-carrier-protein] transferase, EC 2.3.1.180
   CoA + Myristoyl-ACP (n-C14:0ACP) ⇌ acyl carrier protein + Tetradecanoyl-CoA (n-C14:0CoA)  (cytosol)
   Genes: WP_004262903.1 or D065_RS20860
   MetaNetX MNXR53366

14. myristoyl-1-acylglycerol-3-phosphate O-acyltransferase, EC 2.3.1.51
   1-tetradecanoyl-sn-glycerol 3-phosphate + Tetradecanoyl-CoA (n-C14:0CoA) → CoA + 1,2-ditetradecanoyl-sn-glycerol 3-phosphate  (cytosol)
   Genes: WP_004262357.1 or D065_RS19765
   MetaNetX MNXR94333

15. CDP-diacylglycerol synthetase (n-C14:0), EC 2.7.7.41
   CTP + H+ + 1,2-ditetradecanoyl-sn-glycerol 3-phosphate → CDP-1,2-ditetradecanoylglycerol + Diphosphate  (cytosol)
   Genes: WP_004269763.1 or D065_RS16005
   MetaNetX MNXR82152

16. Phosphatidylglycerol synthase (n-C14:0), EC 2.7.8.5
   CDP-1,2-ditetradecanoylglycerol + Glycerol 3-phosphate → CMP + H+ + Phosphatidylglycerophosphate (ditetradecanoyl, n-C14:0)  (cytosol)
   Genes: D065_RS18600 or WP_004269807.1
   MetaNetX MNXR69693

17. stearoyl-1-acylglycerol-3-phosphate O-acyltransferase, EC 2.3.1.51
   1-octadecanoyl-sn-glycerol 3-phosphate + Stearoyl-CoA (n-C18:0CoA) → CoA + 1,2-dioctadecanoyl-sn-glycerol 3-phosphate  (cytosol)
   Genes: D065_RS19765 or WP_004262357.1
   MetaNetX MNXR94334

18. CDP-diacylglycerol synthetase (n-C18:0), EC 2.7.7.41
   CTP + H+ + 1,2-dioctadecanoyl-sn-glycerol 3-phosphate → CDP-1,2-dioctadecanoylglycerol + Diphosphate  (cytosol)
   Genes: WP_004269763.1 or D065_RS16005
   MetaNetX MNXR82154

19. Phosphatidylglycerol synthase (n-C18:0), EC 2.7.8.5
   CDP-1,2-dioctadecanoylglycerol + Glycerol 3-phosphate → CMP + H+ + Phosphatidylglycerophosphate (dioctadecanoyl, n-C18:0)  (cytosol)
   Genes: D065_RS18600 or WP_004269807.1
   MetaNetX MNXR69698

20. phosphatidylglycerol phosphate phosphatase (n-C18:0), EC 3.1.3.27
   H2O + Phosphatidylglycerophosphate (dioctadecanoyl, n-C18:0) → Phosphatidylglycerol (dioctadecanoyl, n-C18:0) + phosphate  (cytosol)
   MetaNetX MNXR69686

21. stearoyl-cardiolipin synthase, EC 2.7.8.-
   2 Phosphatidylglycerol (dioctadecanoyl, n-C18:0) ⇌ cardiolipin (tetraoctadecanoyl, n-C18:0) + Glycerol  (cytosol)
   Genes: D065_RS15770
   MetaNetX MNXR80555

22. myristoyl-cardiolipin synthase, EC 2.7.8.-
   2 Phosphatidylglycerol (ditetradecanoyl, n-C14:0) ⇌ cardiolipin (tetratetradecanoyl, n-C14:0) + Glycerol  (cytosol)
   Genes: D065_RS15770
   MetaNetX MNXR94338

23. palmitoyl-cardiolipin synthase, EC 2.7.8.-
   2 Phosphatidylglycerol (dihexadecanoyl, n-C16:0) ⇌ cardiolipin (tetrahexadecanoyl, n-C16:0) + Glycerol  (cytosol)
   Genes: D065_RS15770
   MetaNetX MNXR80553

24. anteisopentadecanoyl-cardiolipin synthase, EC 2.7.8.-
   2 Phosphatidylglycerol (12-methyl-tetradecanoyl, anteiso-C15) ⇌ cardiolipin (12-methyl-tetradecanoyl, anteiso-C15) + Glycerol  (cytosol)
   Genes: D065_RS15770
   MetaNetX MNXR80560

25. anteisoheptadecanoyl-cardiolipin synthase, EC 2.7.8.-
   2 Phosphatidylglycerol (14-methyl-hexadecanoyl, anteiso-C17) ⇌ cardiolipin (14-methyl-hexadecanoyl, anteiso-C17) + Glycerol  (cytosol)
   Genes: D065_RS15770
   MetaNetX MNXR80557

26. isotetradecanoyl-cardiolipin synthase, EC 2.7.8.-
   2 Phosphatidylglycerol (12-methyltridecanoyl, iso-C14) ⇌ cardiolipin (12-methyl-tridecanoyl, iso-C14) + Glycerol  (cytosol)
   Genes: D065_RS15770
   MetaNetX MNXR80558

27. isopentadecanoyl-cardiolipin synthase, EC 2.7.8.-
   2 Phosphatidylglycerol (13-methyltetradecanoyl, iso-C15) ⇌ cardiolipin (13-methyl-tetradecanoyl, iso-C15) + Glycerol  (cytosol)
   Genes: D065_RS15770
   MetaNetX MNXR80559

28. isohexadecanoyl-cardiolipin synthase, EC 2.7.8.-
   2 Phosphatidylglycerol (14-methylpentadecanoyl, iso-C16) ⇌ cardiolipin (14-methyl-pentadecanoyl, iso-C16) + Glycerol  (cytosol)
   Genes: D065_RS15770
   MetaNetX MNXR80561

29. isoheptadecanoyl-cardiolipin synthase, EC 2.7.8.-
   2 Phosphatidylglycerol (15-methyl-hexadecanoyl, iso-C17) ⇌ cardiolipin (15-methyl-hexadecanoyl, iso-C17) + Glycerol  (cytosol)
   Genes: D065_RS15770
   MetaNetX MNXR80556

30. Phosphatidylserine syntase (n-C18:0), EC 2.7.8.8
   CDP-1,2-dioctadecanoylglycerol + L-serine → CMP + H+ + phosphatidylserine (dioctadecanoyl, n-C18:0)  (cytosol)
   MetaNetX MNXR69817

31. Phosphatidylserine decarboxylase (n-C18:0), EC 4.1.1.65
   H+ + phosphatidylserine (dioctadecanoyl, n-C18:0) → CO2 + phosphatidylethanolamine (dioctadecanoyl, n-C18:0)  (cytosol)
   MetaNetX MNXR69806

32. palmitoyl-1-acylglycerol-3-phosphate O-acyltransferase, EC 2.3.1.51
   1-hexadecanoyl-sn-glycerol 3-phosphate + Palmitoyl-CoA (n-C16:0CoA) → CoA + 1,2-dihexadecanoyl-sn-glycerol 3-phosphate  (cytosol)
   Genes: D065_RS19765 or WP_004262357.1
   MetaNetX MNXR94332

33. CDP-diacylglycerol synthetase (n-C16:0), EC 2.7.7.41
   CTP + H+ + 1,2-dihexadecanoyl-sn-glycerol 3-phosphate → CDP-1,2-dihexadecanoylglycerol + Diphosphate  (cytosol)
   Genes: WP_004269763.1 or D065_RS16005
   MetaNetX MNXR82153

34. Phosphatidylglycerol synthase (n-C16:0), EC 2.7.8.5
   CDP-1,2-dihexadecanoylglycerol + Glycerol 3-phosphate → CMP + H+ + Phosphatidylglycerophosphate (dihexadecanoyl, n-C16:0)  (cytosol)
   Genes: D065_RS18600 or WP_004269807.1
   MetaNetX MNXR69695

35. isotetradecanoyl-1-acylglycerol-3-phosphate O-acyltransferase, EC 2.3.1.51
   1-isotetradecanoyl-sn-glycerol 3-phosphate (12-methyl-tridecanoyl, iso-C14) + fa1coa,Iso-C14:0 CoA Isotetradecanoyl-CoA → CoA + H+ + 1,2-diisotetradecanoyl-sn-glycerol 3-phosphate (12-methyl-tridecanoyl, iso-C14)  (cytosol)
   Genes: WP_004262357.1 or D065_RS19765
   MetaNetX MNXR28673

36. isotetradecanoyl-phosphatidate cytidylyltransferase, EC 2.7.7.41
   CTP + H+ + 1,2-diisotetradecanoyl-sn-glycerol 3-phosphate (12-methyl-tridecanoyl, iso-C14) → CDP-1,2-diisotetradecanoylglycerol (12-methyl-tridecanoyl, iso-C14) + Diphosphate  (cytosol)
   Genes: D065_RS16005 or WP_004269763.1
   MetaNetX MNXR80503

37. isotetradecanoyl-CDPdiacylglycerolsn-glycerol-3-phosphate 3-phosphatidyltransferase, EC 2.7.8.5
   CDP-1,2-diisotetradecanoylglycerol (12-methyl-tridecanoyl, iso-C14) + Glycerol 3-phosphate → CMP + H+ + Phosphatidylglycerophosphate (12-methyltridecanoyl, iso-C14)  (cytosol)
   Genes: D065_RS18600 or WP_004269807.1
   MetaNetX MNXR28718

38. isotetradecanoyl-glycerol-3-phosphate O-acyltransferase, EC 2.3.1.15
   Glycerol 3-phosphate + H+ + fa1coa,Iso-C14:0 CoA Isotetradecanoyl-CoA → 1-isotetradecanoyl-sn-glycerol 3-phosphate (12-methyl-tridecanoyl, iso-C14) + CoA  (cytosol)
   Genes: WP_004261498.1 or (unknown gene and D065_RS17000)
   MetaNetX MNXR28664

39. isopentadecanoyl-1-acylglycerol-3-phosphate O-acyltransferase, EC 2.3.1.51
   1-isopentadecanoyl-sn-glycerol 3-phosphate (13-methyl-tetradecanoyl, iso-C15) + fa3coa,Iso-C15:0 CoA Isopentadecanoyl-CoA → CoA + H+ + 1,2-diisopentadecanoyl-sn-glycerol 3-phosphate (13-methyl-tetradecanoyl, iso-C15)  (cytosol)
   Genes: WP_004262357.1 or D065_RS19765
   MetaNetX MNXR28674

40. isopentadecanoyl-phosphatidate cytidylyltransferase, EC 2.7.7.41
   CTP + H+ + 1,2-diisopentadecanoyl-sn-glycerol 3-phosphate (13-methyl-tetradecanoyl, iso-C15) → CDP-1,2-diisopentadecanoylglycerol (13-methyl-tetradecanoyl, iso-C15) + Diphosphate  (cytosol)
   Genes: WP_004269763.1 or D065_RS16005
   MetaNetX MNXR80504

41. isopentadecanoyl-CDPdiacylglycerolsn-glycerol-3-phosphate 3-phosphatidyltransferase, EC 2.7.8.5
   CDP-1,2-diisopentadecanoylglycerol (13-methyl-tetradecanoyl, iso-C15) + Glycerol 3-phosphate → CMP + H+ + Phosphatidylglycerophosphate (13-methyltetradecanoyl, iso-C15)  (cytosol)
   Genes: D065_RS18600 or WP_004269807.1
   MetaNetX MNXR28719

42. isopentadecanoyl-glycerol-3-phosphate O-acyltransferase, EC 2.3.1.15
   Glycerol 3-phosphate + H+ + fa3coa,Iso-C15:0 CoA Isopentadecanoyl-CoA → 1-isopentadecanoyl-sn-glycerol 3-phosphate (13-methyl-tetradecanoyl, iso-C15) + CoA  (cytosol)
   Genes: WP_004261498.1 or (D065_RS17000 and unknown gene)
   MetaNetX MNXR28665

43. isoheptadecanoyl-1-acylglycerol-3-phosphate O-acyltransferase, EC 2.3.1.51
   1-isoheptadecanoyl-sn-glycerol 3-phosphate (15-methyl-hexadecanoyl, iso-C17) + fa11coa, Iso-C17:0 CoA Isoheptadecanoyl-CoA → CoA + 1,2-diisoheptadecanoyl-sn-glycerol 3-phosphate (15-methyl-hexadecanoyl, iso-C17)  (cytosol)
   Genes: WP_004262357.1 or D065_RS19765
   MetaNetX MNXR28672

44. isoheptadecanoyl-phosphatidate cytidylyltransferase, EC 2.7.7.41
   CTP + H+ + 1,2-diisoheptadecanoyl-sn-glycerol 3-phosphate (15-methyl-hexadecanoyl, iso-C17) → CDP-1,2-diisoheptadecanoylglycerol (15-methyl-hexadecanoyl, iso-C17) + Diphosphate  (cytosol)
   Genes: WP_004269763.1 or D065_RS16005
   MetaNetX MNXR80501

45. isoheptadecanoyl-CDPdiacylglycerolsn-glycerol-3-phosphate 3-phosphatidyltransferase, EC 2.7.8.5
   CDP-1,2-diisoheptadecanoylglycerol (15-methyl-hexadecanoyl, iso-C17) + Glycerol 3-phosphate → CMP + H+ + Phosphatidylglycerophosphate (15-methyl-hexadecanoyl, iso-C17)  (cytosol)
   Genes: WP_004269807.1 or D065_RS18600
   MetaNetX MNXR28716

46. isoheptadecanoyl-Phosphatidylglycerophosphate phosphohydrolase, EC 3.1.3.27
   H2O + Phosphatidylglycerophosphate (15-methyl-hexadecanoyl, iso-C17) → Phosphatidylglycerol (15-methyl-hexadecanoyl, iso-C17) + phosphate  (cytosol)
   MetaNetX MNXR28722

47. isoheptadecanoyl-CDPdiacylglycerol-serine O-phosphatidyltransferase, EC 2.7.8.8
   CDP-1,2-diisoheptadecanoylglycerol (15-methyl-hexadecanoyl, iso-C17) + L-serine → CMP + H+ + Phosphatidylserine (15-methyl-hexadecanoyl, iso-C17)  (cytosol)
   MetaNetX MNXR28683

48. isoheptadecanoyl-phosphatidylserine decarboxylase, EC 4.1.1.65
   H+ + Phosphatidylserine (15-methyl-hexadecanoyl, iso-C17) → CO2 + Phosphatidylethanolamine (15-methyl-hexadecanoyl, iso-C17)  (cytosol)
   MetaNetX MNXR28689

49. isoheptadecanoyl-phosphatidic acid phosphatase, EC 3.1.3.4
   H2O + 1,2-diisoheptadecanoyl-sn-glycerol 3-phosphate (15-methyl-hexadecanoyl, iso-C17) → 1,2-Diisoheptadecanoyl-sn-glycerol + phosphate  (cytosol)
   MetaNetX MNXR28695

50. isoheptadecanoyl-Diacylglycerol kinase, EC 2.7.1.107
   1,2-Diisoheptadecanoyl-sn-glycerol + ATP → ADP + H+ + 1,2-diisoheptadecanoyl-sn-glycerol 3-phosphate (15-methyl-hexadecanoyl, iso-C17)  (cytosol)
   Genes: WP_004261290.1
   MetaNetX MNXR28710

51. isoheptadecanoyl-glycerol-3-phosphate O-acyltransferase, EC 2.3.1.15
   Glycerol 3-phosphate + fa11coa, Iso-C17:0 CoA Isoheptadecanoyl-CoA → 1-isoheptadecanoyl-sn-glycerol 3-phosphate (15-methyl-hexadecanoyl, iso-C17) + CoA  (cytosol)
   Genes: WP_004261498.1 or (unknown gene and D065_RS17000)
   MetaNetX MNXR28662

52. isohexadecanoyl-1-acylglycerol-3-phosphate O-acyltransferase, EC 2.3.1.51
   1-isohexadecanoyl-sn-glycerol 3-phosphate (14-methyl-pentadecanoyl, iso-C16) + fa6coa,Iso-C16:0 CoA Isohexadecanoyl-CoA → CoA + H+ + 1,2-diisohexadecanoyl-sn-glycerol 3-phosphate (14-methyl-pentadecanoyl, iso-C16)  (cytosol)
   Genes: D065_RS19765 or WP_004262357.1
   MetaNetX MNXR28676

53. isohexadecanoyl-phosphatidate cytidylyltransferase, EC 2.7.7.41
   CTP + H+ + 1,2-diisohexadecanoyl-sn-glycerol 3-phosphate (14-methyl-pentadecanoyl, iso-C16) → CDP-1,2-diisohexadecanoylglycerol (14-methyl-pentadecanoyl, iso-C16) + Diphosphate  (cytosol)
   Genes: WP_004269763.1 or D065_RS16005
   MetaNetX MNXR80506

54. isohexadecanoyl-CDPdiacylglycerolsn-glycerol-3-phosphate 3-phosphatidyltransferase, EC 2.7.8.5
   CDP-1,2-diisohexadecanoylglycerol (14-methyl-pentadecanoyl, iso-C16) + Glycerol 3-phosphate → CMP + H+ + Phosphatidylglycerophosphate (14-methylpentadecanoyl, iso-C16)  (cytosol)
   Genes: WP_004269807.1 or D065_RS18600
   MetaNetX MNXR28721

55. isohexadecanoyl-glycerol-3-phosphate O-acyltransferase, EC 2.3.1.15
   Glycerol 3-phosphate + H+ + fa6coa,Iso-C16:0 CoA Isohexadecanoyl-CoA → 1-isohexadecanoyl-sn-glycerol 3-phosphate (14-methyl-pentadecanoyl, iso-C16) + CoA  (cytosol)
   Genes: WP_004261498.1 or (unknown gene and D065_RS17000)
   MetaNetX MNXR28667

56. anteisopentadecanoyl-1-acylglycerol-3-phosphate O-acyltransferase, EC 2.3.1.51
   1-anteisopentadecanoyl-sn-glycerol 3-phosphate (12-methyl-tetradecanoyl, anteiso-C15) + fa4coa,Anteiso-C15:0 CoA Anteisopentadecanoyl-CoA → CoA + H+ + 1,2-dianteisopentadecanoyl-sn-glycerol 3-phosphate (12-methyl-tetradecanoyl, anteiso-C15)  (cytosol)
   Genes: WP_004262357.1 or D065_RS19765
   MetaNetX MNXR28675

57. anteisopentadecanoyl-phosphatidate cytidylyltransferase, EC 2.7.7.41
   CTP + H+ + 1,2-dianteisopentadecanoyl-sn-glycerol 3-phosphate (12-methyl-tetradecanoyl, anteiso-C15) → CDP-1,2-dianteisopentadecanoylglycerol (12-methyl-tetradecanoyl, anteiso-C15) + Diphosphate  (cytosol)
   Genes: WP_004269763.1 or D065_RS16005
   MetaNetX MNXR80505

58. anteisopentadecanoyl-CDPdiacylglycerolsn-glycerol-3-phosphate 3-phosphatidyltransferase, EC 2.7.8.5
   CDP-1,2-dianteisopentadecanoylglycerol (12-methyl-tetradecanoyl, anteiso-C15) + Glycerol 3-phosphate → CMP + H+ + Phosphatidylglycerophosphate (12-methyl-tetradecanoyl, anteiso-C15)  (cytosol)
   Genes: D065_RS18600 or WP_004269807.1
   MetaNetX MNXR28720

59. anteisopentadecanoyl-glycerol-3-phosphate O-acyltransferase, EC 2.3.1.15
   fa4coa,Anteiso-C15:0 CoA Anteisopentadecanoyl-CoA + Glycerol 3-phosphate + H+ → 1-anteisopentadecanoyl-sn-glycerol 3-phosphate (12-methyl-tetradecanoyl, anteiso-C15) + CoA  (cytosol)
   Genes: WP_004261498.1 or (unknown gene and D065_RS17000)
   MetaNetX MNXR28666

60. anteisoheptadecanoyl-1-acylglycerol-3-phosphate O-acyltransferase, EC 2.3.1.51
   1-anteisoheptadecanoyl-sn-glycerol 3-phosphate (14-methyl-hexadecanoyl, anteiso-C17) + fa12coa,Anteiso-C17:0 CoA Anteisoheptadecanoyl-CoA → CoA + 1,2-dianteisoheptadecanoyl-sn-glycerol 3-phosphate (14-methyl-hexadecanoyl, anteiso-C17)  (cytosol)
   Genes: WP_004262357.1 or D065_RS19765
   MetaNetX MNXR28671

61. anteisoheptadecanoyl-phosphatidate cytidylyltransferase, EC 2.7.7.41
   CTP + H+ + 1,2-dianteisoheptadecanoyl-sn-glycerol 3-phosphate (14-methyl-hexadecanoyl, anteiso-C17) → CDP-1,2-dianteisoheptadecanoylglycerol (14-methyl-hexadecanoyl, anteiso-C17) + Diphosphate  (cytosol)
   Genes: WP_004269763.1 or D065_RS16005
   MetaNetX MNXR80502

62. anteisoheptadecanoyl-CDPdiacylglycerolsn-glycerol-3-phosphate 3-phosphatidyltransferase, EC 2.7.8.5
   CDP-1,2-dianteisoheptadecanoylglycerol (14-methyl-hexadecanoyl, anteiso-C17) + Glycerol 3-phosphate → CMP + H+ + Phosphatidylglycerophosphate (14-methyl-hexadecanoyl, anteiso-C17)  (cytosol)
   Genes: D065_RS18600 or WP_004269807.1
   MetaNetX MNXR28717

63. anteisoheptadecanoyl-Phosphatidylglycerophosphate phosphohydrolase, EC 3.1.3.27
   H2O + Phosphatidylglycerophosphate (14-methyl-hexadecanoyl, anteiso-C17) → Phosphatidylglycerol (14-methyl-hexadecanoyl, anteiso-C17) + phosphate  (cytosol)
   MetaNetX MNXR28723

64. anteisoheptadecanoyl-CDPdiacylglycerol-serine O-phosphatidyltransferase, EC 2.7.8.8
   CDP-1,2-dianteisoheptadecanoylglycerol (14-methyl-hexadecanoyl, anteiso-C17) + L-serine → CMP + H+ + Phosphatidylserine (14-methyl-hexadecanoyl, anteiso-C17)  (cytosol)
   MetaNetX MNXR28684

65. anteisoheptadecanoyl-phosphatidylserine decarboxylase, EC 4.1.1.65
   H+ + Phosphatidylserine (14-methyl-hexadecanoyl, anteiso-C17) → CO2 + Phosphatidylethanolamine (14-methyl-hexadecanoyl, anteiso-C17)  (cytosol)
   MetaNetX MNXR28690

66. anteisoheptadecanoyl-phosphatidic acid phosphatase, EC 3.1.3.4
   H2O + 1,2-dianteisoheptadecanoyl-sn-glycerol 3-phosphate (14-methyl-hexadecanoyl, anteiso-C17) → 1,2-Dianteisoheptadecanoyl-sn-glycerol + phosphate  (cytosol)
   MetaNetX MNXR28696

67. anteisoheptadecanoyl-UDP-glucosyltransferase (monoglucosyl)
   1,2-Dianteisoheptadecanoyl-sn-glycerol + UDPglucose ⇌ H+ + Monoglucosyl-1,2 dianteisoheptadecanoylglycerol + UDP  (cytosol)
   MetaNetX MNXR80529

68. anteisoheptadecanoyl-UDP-glucosyltransferase (diglucosyl)
   Monoglucosyl-1,2 dianteisoheptadecanoylglycerol + UDPglucose ⇌ Diglucosyl-1,2 dianteisoheptadecanoylglycerol + H+ + UDP  (cytosol)
   MetaNetX MNXR80520

69. anteisoheptadecanoyl-Diacylglycerol kinase, EC 2.7.1.107
   1,2-Dianteisoheptadecanoyl-sn-glycerol + ATP → ADP + H+ + 1,2-dianteisoheptadecanoyl-sn-glycerol 3-phosphate (14-methyl-hexadecanoyl, anteiso-C17)  (cytosol)
   Genes: WP_004261290.1
   MetaNetX MNXR28711

70. anteisoheptadecanoyl-glycerol-3-phosphate O-acyltransferase, EC 2.3.1.15
   fa12coa,Anteiso-C17:0 CoA Anteisoheptadecanoyl-CoA + Glycerol 3-phosphate → 1-anteisoheptadecanoyl-sn-glycerol 3-phosphate (14-methyl-hexadecanoyl, anteiso-C17) + CoA  (cytosol)
   Genes: WP_004261498.1 or (D065_RS17000 and unknown gene)
   MetaNetX MNXR28663

71. apolipoprotein N acyl transferase, EC 2.3.1.-
   Acetyl-CoA + H2O + 2,3,4,5-Tetrahydrodipicolinate ⇌ N Acetyl L 2 amino 6 oxopimelate + CoA  (cytosol)
   Genes: 1239793.3.1885.peg
   MetaNetX MNXR7835

72. diacylglycerol kinase (n-C12:0), EC 2.7.1.107
   1,2-Diacyl-sn-glycerol (didodecanoyl, n-C12:0) + ATP → ADP + H+ + 1,2-didodecanoyl-sn-glycerol 3-phosphate  (cytosol)
   Genes: WP_004261290.1
   MetaNetX MNXR94179

73. CDP-diacylglycerol synthetase (n-C12:0), EC 2.7.7.41
   CTP + H+ + 1,2-didodecanoyl-sn-glycerol 3-phosphate → CDP-1,2-didodecanoylglycerol + Diphosphate  (cytosol)
   Genes: WP_004269763.1 or D065_RS16005
   MetaNetX MNXR68647

74. Phosphatidylglycerol synthase (n-C12:0), EC 2.7.8.5
   CDP-1,2-didodecanoylglycerol + Glycerol 3-phosphate → CMP + H+ + Phosphatidylglycerophosphate (didodecanoyl, n-C12:0)  (cytosol)
   Genes: D065_RS18600 or WP_004269807.1
   MetaNetX MNXR69692

75. diacylglycerol kinase (n-C14:0), EC 2.7.1.107
   1,2-Diacyl-sn-glycerol (ditetradecanoyl, n-C14:0) + ATP → ADP + H+ + 1,2-ditetradecanoyl-sn-glycerol 3-phosphate  (cytosol)
   Genes: WP_004261290.1
   MetaNetX MNXR94180

76. diacylglycerol kinase (n-C14:1), EC 2.7.1.107
   1,2-Diacyl-sn-glycerol (ditetradec-7-enoyl, n-C14:1) + ATP → ADP + H+ + 1,2-ditetradec-7-enoyl-sn-glycerol 3-phosphate  (cytosol)
   Genes: WP_004261290.1
   MetaNetX MNXR94181

77. CDP-diacylglycerol synthetase (n-C14:1), EC 2.7.7.41
   CTP + H+ + 1,2-ditetradec-7-enoyl-sn-glycerol 3-phosphate → CDP-1,2-ditetradec-7-enoylglycerol + Diphosphate  (cytosol)
   Genes: WP_004269763.1 or D065_RS16005
   MetaNetX MNXR68649

78. Phosphatidylglycerol synthase (n-C14:1), EC 2.7.8.5
   CDP-1,2-ditetradec-7-enoylglycerol + Glycerol 3-phosphate → CMP + H+ + Phosphatidylglycerophosphate (ditetradec-7-enoyl, n-C14:1)  (cytosol)
   Genes: WP_004269807.1 or D065_RS18600
   MetaNetX MNXR69694

79. diacylglycerol kinase (n-C16:0), EC 2.7.1.107
   1,2-Diacyl-sn-glycerol (dihexadecanoyl, n-C16:0) + ATP → ADP + H+ + 1,2-dihexadecanoyl-sn-glycerol 3-phosphate  (cytosol)
   Genes: WP_004261290.1
   MetaNetX MNXR82117

80. diacylglycerol kinase (n-C16:1), EC 2.7.1.107
   1,2-Diacyl-sn-glycerol (dihexadec-9-enoyl, n-C16:1) + ATP → ADP + H+ + 1,2-dihexadec-9-enoyl-sn-glycerol 3-phosphate  (cytosol)
   Genes: WP_004261290.1
   MetaNetX MNXR94182

81. CDP-diacylglycerol synthetase (n-C16:1), EC 2.7.7.41
   CTP + H+ + 1,2-dihexadec-9-enoyl-sn-glycerol 3-phosphate → CDP-1,2-dihexadec-9-enoylglycerol + Diphosphate  (cytosol)
   Genes: WP_004269763.1 or D065_RS16005
   MetaNetX MNXR68652

82. Phosphatidylglycerol synthase (n-C16:1), EC 2.7.8.5
   CDP-1,2-dihexadec-9-enoylglycerol + Glycerol 3-phosphate → CMP + H+ + Phosphatidylglycerophosphate (dihexadec-9-enoyl, n-C16:1)  (cytosol)
   Genes: D065_RS18600 or WP_004269807.1
   MetaNetX MNXR69697

83. diacylglycerol kinase (n-C18:0), EC 2.7.1.107
   1,2-Diacyl-sn-glycerol (dioctadecanoyl, n-C18:0) + ATP → ADP + H+ + 1,2-dioctadecanoyl-sn-glycerol 3-phosphate  (cytosol)
   Genes: WP_004261290.1
   MetaNetX MNXR94183

84. diacylglycerol kinase (n-C18:1), EC 2.7.1.107
   1,2-Diacyl-sn-glycerol (dioctadec-11-enoyl, n-C18:1) + ATP → ADP + H+ + 1,2-dioctadec-11-enoyl-sn-glycerol 3-phosphate  (cytosol)
   Genes: WP_004261290.1
   MetaNetX MNXR94184

85. CDP-diacylglycerol synthetase (n-C18:1), EC 2.7.7.41
   CTP + H+ + 1,2-dioctadec-11-enoyl-sn-glycerol 3-phosphate → CDP-1,2-dioctadec-11-enoylglycerol + Diphosphate  (cytosol)
   Genes: D065_RS16005 or WP_004269763.1
   MetaNetX MNXR68654

86. Phosphatidylglycerol synthase (n-C18:1), EC 2.7.8.5
   CDP-1,2-dioctadec-11-enoylglycerol + Glycerol 3-phosphate → CMP + H+ + Phosphatidylglycerophosphate (dioctadec-11-enoyl, n-C18:1)  (cytosol)
   Genes: WP_004269807.1 or D065_RS18600
   MetaNetX MNXR69699

87. Ethanolamine-Phosphate Cytidylyltransferase, EC 2.7.7.14
   (2-Aminoethyl)phosphonate + CTP + H+ → CMP-2-aminoethylphosphonate + Diphosphate  (cytosol)
   Genes: D065_RS15430

88. Glycerophosphodiester Phosphodiesterase (Glycerophosphocholine), EC 3.1.4.2, 3.1.4.46
   sn-Glycero-3-phosphocholine + H2O → Choline + Glycerol 3-phosphate + H+  (cytosol)
   Genes: D065_RS16805
   Rhea 16064; KEGG R01030; MetaNetX MNXR100410

89. Choline dehydrogenase (NADP)
   Choline + NADP+ ⇌ betaine aldehyde + H+ + NADPH  (cytosol)
   Genes: WP_004262493.1 or D065_RS20040 or D065_RS14580

90. glycerol-3-phosphate acyltransferase (C12:0), EC 2.3.1.15
   Dodecanoyl-ACP (n-C12:0ACP) + Glycerol 3-phosphate → 1-acyl-sn-glycerol 3-phosphate(2-) + acyl carrier protein  (cytosol)
   Genes: WP_004261498.1 or (D065_RS17000 and unknown gene)
   MetaNetX MNXR55513

91. 1-tetradecanoyl-sn-glycerol 3-phosphate O-acyltransferase (n-C12:0), EC 2.3.1.51
   1-acyl-sn-glycerol 3-phosphate(2-) + Dodecanoyl-ACP (n-C12:0ACP) → acyl carrier protein + 1,2-didodecanoyl-sn-glycerol 3-phosphate  (cytosol)
   Genes: WP_004262357.1 or D065_RS19765
   MetaNetX MNXR68311

92. glycerol-3-phosphate acyltransferase (C14:0), EC 2.3.1.15
   Glycerol 3-phosphate + Myristoyl-ACP (n-C14:0ACP) → 1-tetradecanoyl-sn-glycerol 3-phosphate + acyl carrier protein  (cytosol)
   Genes: WP_004261498.1 or (D065_RS17000 and unknown gene)
   MetaNetX MNXR69065

93. 1-tetradecanoyl-sn-glycerol 3-phosphate O-acyltransferase (n-C14:0), EC 2.3.1.51
   1-tetradecanoyl-sn-glycerol 3-phosphate + Myristoyl-ACP (n-C14:0ACP) → acyl carrier protein + 1,2-ditetradecanoyl-sn-glycerol 3-phosphate  (cytosol)
   Genes: D065_RS19765 or WP_004262357.1
   MetaNetX MNXR81582

94. glycerol-3-phosphate acyltransferase (C14:1), EC 2.3.1.15
   Glycerol 3-phosphate + cis-tetradec-7-enoyl-[acyl-carrier protein] (n-C14:1) → 1-tetradec-7-enoyl-sn-glycerol 3-phosphate + acyl carrier protein  (cytosol)
   Genes: WP_004261498.1 or (D065_RS17000 and unknown gene)
   MetaNetX MNXR69066

95. 1-tetradec-7-enoyl-sn-glycerol 3-phosphate O-acyltransferase (n-C14:1), EC 2.3.1.51
   1-tetradec-7-enoyl-sn-glycerol 3-phosphate + cis-tetradec-7-enoyl-[acyl-carrier protein] (n-C14:1) → acyl carrier protein + 1,2-ditetradec-7-enoyl-sn-glycerol 3-phosphate  (cytosol)
   Genes: WP_004262357.1 or D065_RS19765
   MetaNetX MNXR68313

96. glycerol-3-phosphate acyltransferase (C16:0), EC 2.3.1.15
   Glycerol 3-phosphate + Palmitoyl-ACP (n-C16:0ACP) → 1-hexadecanoyl-sn-glycerol 3-phosphate + acyl carrier protein  (cytosol)
   Genes: WP_004261498.1 or (D065_RS17000 and unknown gene)
   MetaNetX MNXR69067

97. 1-hexadecanoyl-sn-glycerol 3-phosphate O-acyltransferase (n-C16:0), EC 2.3.1.51
   1-hexadecanoyl-sn-glycerol 3-phosphate + Palmitoyl-ACP (n-C16:0ACP) → acyl carrier protein + 1,2-dihexadecanoyl-sn-glycerol 3-phosphate  (cytosol)
   Genes: WP_004262357.1 or D065_RS19765
   MetaNetX MNXR81583

98. glycerol-3-phosphate acyltransferase (C16:1), EC 2.3.1.15
   Glycerol 3-phosphate + cis-hexadec-9-enoyl-[acyl-carrier protein] (n-C16:1) → 1-hexadec-9-enoyl-sn-glycerol 3-phosphate + acyl carrier protein  (cytosol)
   Genes: WP_004261498.1 or (D065_RS17000 and unknown gene)
   MetaNetX MNXR82925

99. 1-hexadec-7-enoyl-sn-glycerol 3-phosphate O-acyltransferase (n-C16:1), EC 2.3.1.51
   1-hexadec-9-enoyl-sn-glycerol 3-phosphate + cis-hexadec-9-enoyl-[acyl-carrier protein] (n-C16:1) → acyl carrier protein + 1,2-dihexadec-9-enoyl-sn-glycerol 3-phosphate  (cytosol)
   Genes: D065_RS19765 or WP_004262357.1
   MetaNetX MNXR81585

100. glycerol-3-phosphate acyltransferase (C18:0), EC 2.3.1.15
   Glycerol 3-phosphate + Octadecanoyl-ACP (n-C18:0ACP) → 1-octadecanoyl-sn-glycerol 3-phosphate + acyl carrier protein  (cytosol)
   Genes: WP_004261498.1 or (D065_RS17000 and unknown gene)
   MetaNetX MNXR82926

101. 1-octadecanoyl-sn-glycerol 3-phosphate O-acyltransferase (n-C18:0), EC 2.3.1.51
   1-octadecanoyl-sn-glycerol 3-phosphate + Octadecanoyl-ACP (n-C18:0ACP) → acyl carrier protein + 1,2-dioctadecanoyl-sn-glycerol 3-phosphate  (cytosol)
   Genes: WP_004262357.1 or D065_RS19765
   MetaNetX MNXR81586

102. glycerol-3-phosphate acyltransferase (C18:1), EC 2.3.1.15
   Glycerol 3-phosphate + cis-octadec-11-enoyl-[acyl-carrier protein] (n-C18:1) → 1-octadec-11-enoyl-sn-glycerol 3-phosphate + acyl carrier protein  (cytosol)
   Genes: WP_004261498.1 or (D065_RS17000 and unknown gene)
   MetaNetX MNXR82928

103. 1-octadec-7-enoyl-sn-glycerol 3-phosphate O-acyltransferase (n-C18:1), EC 2.3.1.51
   1-octadec-11-enoyl-sn-glycerol 3-phosphate + cis-octadec-11-enoyl-[acyl-carrier protein] (n-C18:1) → acyl carrier protein + 1,2-dioctadec-11-enoyl-sn-glycerol 3-phosphate  (cytosol)
   Genes: WP_004262357.1 or D065_RS19765
   MetaNetX MNXR81588

104. glycerol-3-phosphate cytidylyltransferase, EC 2.7.7.39
   CTP + Glycerol 3-phosphate + H+ → CDPglycerol + Diphosphate  (cytosol)
   Genes: D065_RS16460 or WP_004261225.1
   MetaNetX MNXR99874

105. Glycerol-3-Phosphate Dehydrogenase (NAD), EC 1.1.1.94
   Glycerol 3-phosphate + NAD+ ⇌ Dihydroxyacetone phosphate + H+ + NADH  (cytosol)
   Genes: D065_RS21230 or D065_RS21230
   MetaNetX MNXR2438

106. Alkaline Phosphatase, EC 3.1.3.1
   Dihydroxyacetone phosphate + H2O → glycerone + phosphate  (cytosol)
   Genes: WP_029690172.1
   MetaNetX MNXR662

107. dihydroxyacetone kinase, EC 2.7.1.29
   ATP + glycerone → ADP + Dihydroxyacetone phosphate + H+  (cytosol)
   Genes: D065_RS17145 or WP_004261587.1 or WP_025173171.1 or D065_RS13100
   MetaNetX MNXR1537

108. glycerol-3-phosphate dehydrogenase (NADP), EC 1.1.1.94
   Glycerol 3-phosphate + NADP+ → Dihydroxyacetone phosphate + H+ + NADPH  (cytosol)
   Genes: D065_RS21230 or D065_RS21230
   Rhea 11099; KEGG R00844; MetaNetX MNXR99877

109. glycerol-3-phosphate dehydrogenase (ubiquinone-8), EC 1.1.99.5
   Glycerol 3-phosphate + Ubiquinone-8 → Dihydroxyacetone phosphate + Ubiquinol-8  (cytosol)
   Genes: WP_004263156.1
   MetaNetX MNXR69074

110. glycerol 3 phosphate dehydrogenase FAD, EC 1.1.5.3
   FAD + Glycerol 3-phosphate → Dihydroxyacetone phosphate + FADH2  (cytosol)
   Genes: WP_004263156.1
   MetaNetX MNXR82937

111. glycerol 3 phosphate oxidase, EC 1.1.3.21
   Glycerol 3-phosphate + O2 → Dihydroxyacetone phosphate + Hydrogen peroxide  (cytosol)
   Genes: D065_RS18190 or WP_004262006.1
   MetaNetX MNXR14674

112. Glycerophosphodiester phosphodiesterase (Glycerophosphoethanolamine), EC 3.1.4.46
   sn-Glycero-3-phosphoethanolamine + H2O → Ethanolamine + Glycerol 3-phosphate + H+  (cytosol)
   Genes: D065_RS16805
   MetaNetX MNXR2803

113. Glycerophosphodiester phosphodiesterase (Glycerophosphoglycerol), EC 3.1.4.46
   Glycerophosphoglycerol + H2O → Glycerol 3-phosphate + Glycerol + H+  (cytosol)
   Genes: D065_RS16805
   MetaNetX MNXR69183

114. anteisopentadecanoyl-Diacylglycerol kinase, EC 2.7.1.107
   1,2-Dianteisopentadecanoyl-sn-glycerol + ATP → ADP + H+ + 1,2-dianteisopentadecanoyl-sn-glycerol 3-phosphate (12-methyl-tetradecanoyl, anteiso-C15)  (cytosol)
   Genes: WP_004261290.1
   MetaNetX MNXR28714

115. isohexadecanoyl-Diacylglycerol kinase, EC 2.7.1.107
   1,2-Diisohexadecanoyl-sn-glycerol + ATP → ADP + H+ + 1,2-diisohexadecanoyl-sn-glycerol 3-phosphate (14-methyl-pentadecanoyl, iso-C16)  (cytosol)
   Genes: WP_004261290.1
   MetaNetX MNXR28715

116. isopentadecanoyl-Diacylglycerol kinase, EC 2.7.1.107
   1,2-Diisopentadecanoyl-sn-glycerol + ATP → ADP + H+ + 1,2-diisopentadecanoyl-sn-glycerol 3-phosphate (13-methyl-tetradecanoyl, iso-C15)  (cytosol)
   Genes: WP_004261290.1
   MetaNetX MNXR28713

117. isotetradecanoyl-Diacylglycerol kinase, EC 2.7.1.107
   1,2-Diisotetradecanoyl-sn-glycerol + ATP → ADP + H+ + 1,2-diisotetradecanoyl-sn-glycerol 3-phosphate (12-methyl-tridecanoyl, iso-C14)  (cytosol)
   Genes: WP_004261290.1
   MetaNetX MNXR28712

118. Lysolecithin 2,3-acylmutase
   2-Acyl-Sn-Glycero-3-Phosphocholine ⇌ lysophosphatidylcholine  (cytosol)
   Genes: D065_RS19665 or WP_004262299.1

119. CTP:N-methylethanolamine-phosphate cytidylyltransferase
   N-methylethanolaminium phosphate(1-) + CTP + H+ ⇌ CDP-N-methylethanolamine + Diphosphate  (cytosol)
   Genes: WP_004259627.1 or D065_RS13090

120. Phosphoethanolamine Cytidyltransferase, EC 2.7.7.14
   CTP + O-phosphonatoethanaminium(1-) + H+ → CDP-ethanolamine(1-) + Diphosphate  (cytosol)
   Genes: D065_RS15430
   Rhea 24595; KEGG R02038; MetaNetX MNXR102498

121. Alkyl Acylglycerol Phosphoethanolamine Transferase
   1-alkyl 2-acylglycerol + CDP-ethanolamine(1-) + H+ → 1-alkyl 2-acylglycerol 3-phosphoethanolamine + CMP + H2O  (cytosol)
   Genes: WP_004269902.1 or D065_RS19460